One subsystem of ecKmarx (ecModels, model), a genome-scale metabolic model of an organism that the file does not name: 38 reactions and 23 genes.

reaction | equation | compartment | EC | gene rule | PMID
(S)-1-pyrroline-5-carboxylate:NAD+ oxidoreductase | (S)-1-pyrroline-5-carboxylate + 2 H2O + NAD -> H+ + L-glutamate + NADH | mitochondrion | 1.5.1.12 | KLMA_30424 | -
L-Alanine:2-oxoglutarate aminotransferase (reversible) | L-glutamate + pyruvate -> 2-oxoglutarate + L-alanine | mitochondrion | 2.6.1.2 | ALT1 | -
L-Alanine:2-oxoglutarate aminotransferase | 2-oxoglutarate + L-alanine -> L-glutamate + pyruvate | mitochondrion | 2.6.1.2 | ALT1 | -
L-Aspartate:2-oxoglutarate aminotransferase (reversible) (arm) | L-glutamate + oxaloacetate -> pmet_r_0592_REV | mitochondrion | - | AAT1 or AAT2 | -
L-Aspartate:2-oxoglutarate aminotransferase (reversible) (No1) | 4.8393e-07 prot_W0T718 [cytoplasm] + pmet_r_0592_REV [mitochondrion] -> 2-oxoglutarate [mitochondrion] + L-aspartate [mitochondrion] | several | - | AAT1 | -
L-Aspartate:2-oxoglutarate aminotransferase (arm) | 2-oxoglutarate + L-aspartate -> pmet_r_0592 | mitochondrion | - | AAT1 or AAT2 | -
L-Aspartate:2-oxoglutarate aminotransferase (No1) | 8.6266e-07 prot_W0T718 [cytoplasm] + pmet_r_0592 [mitochondrion] -> L-glutamate [mitochondrion] + oxaloacetate [mitochondrion] | several | - | AAT1 | -
L-Aspartate:2-oxoglutarate aminotransferase (No2) | 8.6266e-07 prot_W0T8Z5 [cytoplasm] + pmet_r_0592 [mitochondrion] -> L-glutamate [mitochondrion] + oxaloacetate [mitochondrion] | several | - | AAT2 | -
L-Aspartate:2-oxoglutarate aminotransferase (reversible) (No2) | 4.8393e-07 prot_W0T8Z5 [cytoplasm] + pmet_r_0592_REV [mitochondrion] -> 2-oxoglutarate [mitochondrion] + L-aspartate [mitochondrion] | several | - | AAT2 | -
(S)-1-pyrroline-5-carboxylate:NADP+ oxidoreductase | (S)-1-pyrroline-5-carboxylate + 2 H2O + NADP(+) -> H+ + L-glutamate + NADPH | mitochondrion | 1.5.1.12 | KLMA_30424 | -
Succinate-semialdehyde:NAD+ oxidoreductase | H2O + NAD + succinic semialdehyde -> 2 H+ + NADH + succinate | mitochondrion | 1.2.1.16, 1.2.1.24 | gabD or gabD | -
Succinate-semialdehyde:NADP+ oxidoreductase | H2O + NADP(+) + succinic semialdehyde -> 2 H+ + NADPH + succinate | mitochondrion | 1.2.1.16 | gabD or gabD | -
L-glutamate:NAD+ oxidoreductase (transaminating) | 2-oxoglutarate + H+ + L-glutamine + NADH -> 2 L-glutamate + NAD | cytoplasm | 1.4.1.14 | GLT1 | -
L-Glutamate:NADP+ oxidoreductase (deaminating) | H2O + L-glutamate + NADP(+) -> 2-oxoglutarate + ammonium + H+ + NADPH | cytoplasm | 1.4.1.3, 1.4.1.4 | GDH3 | -
4-aminobutanoate:2-oxoglutarate aminotransferase | 2-oxoglutarate + gamma-aminobutyrate -> L-glutamate + succinic semialdehyde | cytoplasm | 2.6.1.19 | ARG8 or CAR2 or UGA1 | -
4-aminobutanoate:2-oxoglutarate aminotransferase (reversible) | L-glutamate + succinic semialdehyde -> 2-oxoglutarate + gamma-aminobutyrate | cytoplasm | 2.6.1.19 | ARG8 or CAR2 or UGA1 | -
L-Glutamate:NAD+ oxidoreductase (deaminating) (arm) | 2-oxoglutarate + ammonium + H+ + NADH -> pmet_r_0586 | cytoplasm | - | GDH2 or GDH3 | -
L-Glutamate:NAD+ oxidoreductase (deaminating) (No1) | pmet_r_0586 + 8.0749e-07 prot_W0T6D8 -> H2O + L-glutamate + NAD | cytoplasm | - | GDH2 | -
L-Glutamate:ammonia ligase (ADP-forming) (No1) | ammonium + ATP + L-glutamate + 5.2709e-06 prot_W0TGP2 -> ADP + H+ + L-glutamine + phosphate | cytoplasm | - | GLN1 | -
L-Glutamine amidohydrolase | H2O + L-glutamine -> ammonium + L-glutamate | cytoplasm | 3.5.1.2, 3.5.1.38, 6.3.5.4, 6.3.5.5 | ASN1 or CPA1 or CPA2 or KLMA_20665 or URA2 | -
L-glutamate 1-carboxy-lyase (4-aminobutanoate-forming) (No1) | H+ + L-glutamate + 4.6874e-06 prot_W0TAN7 -> CO2 + gamma-aminobutyrate | cytoplasm | - | GAD1 | -
L-Aspartate:2-oxoglutarate aminotransferase (reversible) (arm) | L-glutamate + oxaloacetate -> pmet_r_0591_REV | cytoplasm | - | AAT1 or AAT2 | -
L-Aspartate:2-oxoglutarate aminotransferase (reversible) (No1) | 4.8393e-07 prot_W0T718 + pmet_r_0591_REV -> 2-oxoglutarate + L-aspartate | cytoplasm | - | AAT1 | -
L-Aspartate:2-oxoglutarate aminotransferase (arm) | 2-oxoglutarate + L-aspartate -> pmet_r_0591 | cytoplasm | - | AAT1 or AAT2 | -
L-Aspartate:2-oxoglutarate aminotransferase (No1) | pmet_r_0591 + 8.6266e-07 prot_W0T718 -> L-glutamate + oxaloacetate | cytoplasm | - | AAT1 | -
L-Aspartate:2-oxoglutarate aminotransferase (No2) | pmet_r_0591 + 8.6266e-07 prot_W0T8Z5 -> L-glutamate + oxaloacetate | cytoplasm | - | AAT2 | -
L-aspartate:ammonia ligase (AMP-forming) | ammonium + ATP + L-aspartate -> AMP + diphosphate + H+ + L-asparagine | cytoplasm | 6.3.1.1, 6.3.5.4 | ASN1 or KLMA_20665 | -
L-Asparagine amidohydrolase | H2O + L-asparagine -> ammonium + L-aspartate | cytoplasm | 3.5.1.1, 3.5.1.38 | ASP1 | -
L-aspartate:L-glutamine amido-ligase (AMP-forming) | ATP + H2O + L-aspartate + L-glutamine -> AMP + diphosphate + H+ + L-asparagine + L-glutamate | cytoplasm | 6.3.5.4 | ASN1 or KLMA_20665 | -
L-Citrulline:L-aspartate ligase (AMP-forming) | ATP + L-aspartate + L-citrulline -> (N(omega)-L-arginino)succinic acid + AMP + diphosphate + H+ | cytoplasm | 6.3.4.5 | ARG1 | -
2-(Nomega-L-arginino)succinate arginine-lyase (fumarate-forming) | (N(omega)-L-arginino)succinic acid -> fumarate + L-arginine | cytoplasm | 4.3.2.1 | ARG4 | -
L-Aspartate:2-oxoglutarate aminotransferase (reversible) (No2) | 4.8393e-07 prot_W0T8Z5 + pmet_r_0591_REV -> 2-oxoglutarate + L-aspartate | cytoplasm | - | AAT2 | -
L-glutamine:D-fructose-6-phosphate isomerase (deaminating); | D-fructose 6-phosphate + H+ + L-glutamine -> alpha-D-glucosamine 6-phosphate + L-glutamate | cytoplasm | 2.6.1.16 | GFA1 | -
L-Glutamate:NAD+ oxidoreductase (deaminating) (No2) | pmet_r_0586 + 8.0749e-07 prot_W0TCB9 -> H2O + L-glutamate + NAD | cytoplasm | - | GDH3 | -
Succinate-semialdehyde:NAD+ oxidoreductase | H2O + NAD + succinic semialdehyde -> 2 H+ + NADH + succinate | cytoplasm | 1.2.1.16, 1.2.1.24 | gabD or gabD | -
Succinate-semialdehyde:NADP+ oxidoreductase | H2O + NADP(+) + succinic semialdehyde -> 2 H+ + NADPH + succinate | cytoplasm | 1.2.1.16 | gabD or gabD | -
L-Alanine:glyoxylate aminotransferase | glyoxylate + L-alanine -> L-glycine + pyruvate | cytoplasm | 2.6.1.44 | AGX1 | -
L-Alanine:glyoxylate aminotransferase (reversible) | L-glycine + pyruvate -> glyoxylate + L-alanine | cytoplasm | 2.6.1.44 | AGX1 | -

Genes: ALT1, GLT1, GDH3, ASN1, CPA1, CPA2, KLMA_20665, URA2, AGX1, ASP1, KLMA_30424, gabD, GFA1, ARG4, ARG8, CAR2, UGA1, ARG1, GDH2, GLN1, GAD1, AAT1, AAT2

Subsystem: Alanine, aspartate and glutamate metabolism